A KEGG organism pathway
Organism: Candidatus Methanogranum gryphiswaldense (Prokaryotes > Archaea > Thermoplasmatota > Methanogranum) (part 2 of 4)
Projected from a reference pathway through KEGG orthologs, so not all of it need apply to this organism.

Reaction sequence 17:
Step 1: L-Glutamate <=> L-Glutamyl 5-phosphate. ATP + L-Glutamate <=> ADP + L-Glutamyl 5-phosphate (R00239, EC 2.7.2.11). Catalysed by glutamate 5-kinase: proB (KRP56_07530).
Step 2: L-Glutamyl 5-phosphate <=> L-Glutamate 5-semialdehyde. L-Glutamate 5-semialdehyde + Orthophosphate + NADP+ <=> L-Glutamyl 5-phosphate + NADPH + H+ (R03313, EC 1.2.1.41). Catalysed by glutamate-5-semialdehyde dehydrogenase: KRP56_07535.
Step 3: L-Glutamate 5-semialdehyde <=> (S)-1-Pyrroline-5-carboxylate. L-Glutamate 5-semialdehyde <=> (S)-1-Pyrroline-5-carboxylate + H2O (R03314). Non-enzymatic.
Step 4: (S)-1-Pyrroline-5-carboxylate <=> L-Proline. L-Proline + NADP+ <=> (S)-1-Pyrroline-5-carboxylate + NADPH + H+ (R01251, EC 1.5.1.2). Catalysed by pyrroline-5-carboxylate reductase: proC (KRP56_01090).

Reaction sequence 18:
Step 1: D-Fructose 6-phosphate <=> D-arabino-Hex-3-ulose 6-phosphate. D-arabino-Hex-3-ulose 6-phosphate <=> D-Fructose 6-phosphate (R05339, EC 5.3.1.27). Catalysed by 6-phospho-3-hexuloisomerase: KRP56_07190; 3-hexulose-6-phosphate synthase / 6-phospho-3-hexuloisomerase: KRP56_00255.
Step 2: D-arabino-Hex-3-ulose 6-phosphate <=> D-Ribulose 5-phosphate. D-Ribulose 5-phosphate + Formaldehyde <=> D-arabino-Hex-3-ulose 6-phosphate (R05338, EC 4.1.2.43). Catalysed by 3-hexulose-6-phosphate synthase / 6-phospho-3-hexuloisomerase: KRP56_00255.
Step 3: D-Ribulose 5-phosphate <=> D-Ribose 5-phosphate. Reaction R01056 (rpiA), as in step 5 of reaction sequence 12.

Reaction sequence 19:
Step 1: Carbamoyl phosphate + L-Ornithine <=> L-Citrulline. Carbamoyl phosphate + L-Ornithine <=> Orthophosphate + L-Citrulline (R01398, EC 2.1.3.3). Catalysed by ornithine carbamoyltransferase: argF (KRP56_02050).
Step 2: L-Citrulline + L-Aspartate <=> N-(L-Arginino)succinate. ATP + L-Citrulline + L-Aspartate <=> AMP + Diphosphate + N-(L-Arginino)succinate (R01954, EC 6.3.4.5). Catalysed by argininosuccinate synthase: KRP56_05025.
Step 3: N-(L-Arginino)succinate <=> L-Arginine + Fumarate. N-(L-Arginino)succinate <=> Fumarate + L-Arginine (R01086, EC 4.3.2.1). Catalysed by argininosuccinate lyase: argH (KRP56_05030).

Reaction sequence 20:
Step 1: D-Fructose 6-phosphate <=> D-Mannose 6-phosphate. D-Mannose 6-phosphate <=> D-Fructose 6-phosphate (R00772, EC 5.3.1.8). Catalysed by glucose/mannose-6-phosphate isomerase: KRP56_05235.
Step 2: D-Mannose 6-phosphate <=> D-Mannose 1-phosphate (R01818, EC 5.4.2.8). Catalysed by phosphomannomutase / phosphoglucomutase: glmM (KRP56_01235).
Step 3: D-Mannose 1-phosphate <=> GDP-mannose. GTP + D-Mannose 1-phosphate <=> Diphosphate + GDP-mannose (R00885, EC 2.7.7.13). Catalysed by mannose-1-phosphate guanylyltransferase: KRP56_00620.

Reaction sequence 21:
Step 1: L-Serine <=> O-Acetyl-L-serine. L-Serine + Acetyl-CoA <=> O-Acetyl-L-serine + CoA (R00586, EC 2.3.1.30). Catalysed by serine O-acetyltransferase: cysE (KRP56_03275).
Step 2: O-Acetyl-L-serine + Hydrogen sulfide <=> L-Cysteine. O-Acetyl-L-serine + Hydrogen sulfide <=> L-Cysteine + Acetate (R00897, EC 2.5.1.47). Catalysed by cysteine synthase: cysK (KRP56_04775), KRP56_05455, cysK (KRP56_05525).

Reaction sequence 22 (genes listed for only part of it):
Step 1: CO2 + D-Ribulose 1,5-bisphosphate <=> 3-Phospho-D-glycerate. D-Ribulose 1,5-bisphosphate + CO2 + H2O <=> 2 3-Phospho-D-glycerate (R00024, EC 4.1.1.39). Catalysed by ribulose-bisphosphate carboxylase large chain: KRP56_01050.
Step 2: 3-Phospho-D-glycerate <=> 3-Phospho-D-glyceroyl phosphate. ATP + 3-Phospho-D-glycerate <=> ADP + 3-Phospho-D-glyceroyl phosphate (R01512, EC 2.7.2.3). Catalysed by phosphoglycerate kinase: pgk (KRP56_07295).
Step 3: 3-Phospho-D-glyceroyl phosphate <=> D-Glyceraldehyde 3-phosphate. D-Glyceraldehyde 3-phosphate + Orthophosphate + NAD+ <=> 3-Phospho-D-glyceroyl phosphate + NADH + H+ (R01061, EC 1.2.1.59). Catalysed by glyceraldehyde-3-phosphate dehydrogenase (NAD(P)+) (phosphorylating): KRP56_07300. Alternatively: D-Glyceraldehyde 3-phosphate + Orthophosphate + NADP+ <=> 3-Phospho-D-glyceroyl phosphate + NADPH + H+ (R01063, EC 1.2.1.59). Catalysed by glyceraldehyde-3-phosphate dehydrogenase (NAD(P)+) (phosphorylating): KRP56_07300.
Step 4: D-Glyceraldehyde 3-phosphate <=> Glycerone phosphate (R01015, EC 5.3.1.1). Catalysed by triosephosphate isomerase (TIM): tpiA (KRP56_03555).
Step 5: D-Glyceraldehyde 3-phosphate + Glycerone phosphate <=> D-Fructose 1,6-bisphosphate. D-Fructose 1,6-bisphosphate <=> Glycerone phosphate + D-Glyceraldehyde 3-phosphate (R01068, EC 4.1.2.13). Catalysed by fructose 1,6-bisphosphate aldolase/phosphatase: KRP56_03560; fructose-bisphosphate aldolase / 2-amino-3,7-dideoxy-D-threo-hept-6-ulosonate synthase: KRP56_01775, KRP56_03645.
Step 6: D-Fructose 1,6-bisphosphate <=> D-Fructose 6-phosphate. D-Fructose 1,6-bisphosphate + H2O <=> D-Fructose 6-phosphate + Orthophosphate (R00762, EC 3.1.3.11). Catalysed by fructose 1,6-bisphosphate aldolase/phosphatase: KRP56_03560.
Step 7: D-Fructose 6-phosphate + D-Glyceraldehyde 3-phosphate <=> D-Erythrose 4-phosphate + D-Xylulose 5-phosphate. Reaction R01067 (KRP56_01020, KRP56_01025), as in step 1 of reaction sequence 12.
Step 8: D-Erythrose 4-phosphate + Glycerone phosphate <=> Sedoheptulose 1,7-bisphosphate. Reaction R01829. No gene is listed for this step.
Step 9: From the product of step 7: D-Erythrose 4-phosphate + D-Fructose 6-phosphate <=> Sedoheptulose 7-phosphate + D-Glyceraldehyde 3-phosphate. Reaction R08575 (fsa), as in step 2 of reaction sequence 12.
Step 10: From the product of step 8: Sedoheptulose 1,7-bisphosphate <=> Sedoheptulose 7-phosphate. Reaction R01845. No gene is listed for this step.
Step 11: Sedoheptulose 7-phosphate + D-Glyceraldehyde 3-phosphate <=> D-Ribose 5-phosphate + D-Xylulose 5-phosphate. Reaction R01641 (KRP56_01020, KRP56_01025), as in step 3 of reaction sequence 12.
Step 12: D-Ribose 5-phosphate <=> D-Ribulose 5-phosphate. Reaction R01056 (rpiA), as in step 5 of reaction sequence 12.
Step 13: From the product of step 11: D-Xylulose 5-phosphate <=> D-Ribulose 5-phosphate. Reaction R01529 (rpe), as in step 4 of reaction sequence 12.
Step 14: D-Ribulose 5-phosphate <=> D-Ribulose 1,5-bisphosphate. Reaction R01523. No gene is listed for this step.

Reaction sequence 23 (genes listed for only part of it):
Step 1: Uroporphyrinogen III <=> Precorrin 2. 2 S-Adenosyl-L-methionine + Uroporphyrinogen III <=> 2 S-Adenosyl-L-homocysteine + Precorrin 2 (R03194, EC 2.1.1.107). Catalysed by uroporphyrin-III C-methyltransferase: cobA (KRP56_02510).
Step 2: Precorrin 2 <=> Sirohydrochlorin. Precorrin 2 + NAD+ <=> Sirohydrochlorin + NADH + H+ (R03947, EC 1.3.1.76). Catalysed by precorrin-2 dehydrogenase: KRP56_02485.
Step 3: Sirohydrochlorin <=> Cobalt-sirohydrochlorin. Sirohydrochlorin + Cobalt ion <=> Cobalt-sirohydrochlorin + 2 H+ (R05807, EC 4.99.1.3). Catalysed by sirohydrochlorin cobaltochelatase: KRP56_04280; sirohydrochlorin cobaltochelatase: KRP56_02450.
Step 4: Cobalt-sirohydrochlorin <=> Cobalt-factor III. Cobalt-sirohydrochlorin + S-Adenosyl-L-methionine <=> Cobalt-factor III + S-Adenosyl-L-homocysteine (R05808, EC 2.1.1.151). Catalysed by precorrin-2/cobalt-factor-2 C20-methyltransferase: cobI (KRP56_02480).
Step 5: Cobalt-factor III <=> Cobalt-precorrin 4. S-Adenosyl-L-methionine + Cobalt-factor III + Reduced acceptor <=> S-Adenosyl-L-homocysteine + Cobalt-precorrin 4 + Acceptor (R11580, EC 2.1.1.272). Catalysed by precorrin-3B C17-methyltransferase / cobalt-factor III methyltransferase: cobJ (KRP56_02475).
Step 6: Cobalt-precorrin 4 <=> Cobalt-precorrin 5A. Cobalt-precorrin 4 + S-Adenosyl-L-methionine <=> Cobalt-precorrin 5A + S-Adenosyl-L-homocysteine (R05810, EC 2.1.1.271). Catalysed by precorrin-4/cobalt-precorrin-4 C11-methyltransferase: cobM (KRP56_02470).
Step 7: Cobalt-precorrin 5A <=> Cobalt-precorrin 5B. Cobalt-precorrin 5A + H2O <=> Cobalt-precorrin 5B + Acetaldehyde (R07772, EC 3.7.1.12). Catalysed by cobalt-precorrin 5A hydrolase: KRP56_02605.
Step 8: Cobalt-precorrin 5B <=> Cobalt-precorrin 6. Cobalt-precorrin 5B + S-Adenosyl-L-methionine <=> Cobalt-precorrin 6 + S-Adenosyl-L-homocysteine (R07773, EC 2.1.1.195). Catalysed by cobalt-precorrin-5B (C1)-methyltransferase: cbiD (KRP56_02600).
Step 9: Cobalt-precorrin 6 <=> Cobalt-dihydro-precorrin 6. Reaction R05812. No gene is listed for this step.
Step 10: Cobalt-dihydro-precorrin 6 <=> Cobalt-precorrin 7. Cobalt-dihydro-precorrin 6 + S-Adenosyl-L-methionine <=> Cobalt-precorrin 7 + S-Adenosyl-L-homocysteine + CO2 (R07774, EC 2.1.1.196). Catalysed by precorrin-6B C5,15-methyltransferase / cobalt-precorrin-6B C5,C15-methyltransferase: cobK (KRP56_02610).
Step 11: Cobalt-precorrin 7 <=> Cobalt-precorrin 8. Cobalt-precorrin 7 + S-Adenosyl-L-methionine <=> Cobalt-precorrin 8 + S-Adenosyl-L-homocysteine (R07775, EC 2.1.1.289). Catalysed by precorrin-6B C5,15-methyltransferase / cobalt-precorrin-6B C5,C15-methyltransferase: cobK.
Step 12: Cobalt-precorrin 8 <=> Cobyrinate (R05814, EC 5.4.99.60). Catalysed by precorrin-8X/cobalt-precorrin-8 methylmutase: KRP56_02595.
Step 13: Cobyrinate <=> Cob(II)yrinate a,c diamide. Cobyrinate + 2 L-Glutamine + 2 ATP + 2 H2O <=> Cob(II)yrinate a,c diamide + 2 L-Glutamate + 2 ADP + 2 Orthophosphate (R05815, EC 6.3.5.11). Catalysed by cobyrinic acid a,c-diamide synthase: cobB (KRP56_02465), KRP56_02615.

Reaction sequence 24 (genes listed for only part of it):
Step 1: 5-Phospho-alpha-D-ribose 1-diphosphate + L-Glutamine <=> 5-Phosphoribosylamine. 5-Phosphoribosylamine + Diphosphate + L-Glutamate <=> L-Glutamine + 5-Phospho-alpha-D-ribose 1-diphosphate + H2O (R01072, EC 2.4.2.14). Catalysed by amidophosphoribosyltransferase: purF (KRP56_06590).
Step 2: 5-Phosphoribosylamine <=> 5'-Phosphoribosylglycinamide. ATP + 5-Phosphoribosylamine + Glycine <=> ADP + Orthophosphate + 5'-Phosphoribosylglycinamide (R04144, EC 6.3.4.13). Catalysed by phosphoribosylamine---glycine ligase: purD (KRP56_07825).
Step 3: 5'-Phosphoribosylglycinamide <=> 5'-Phosphoribosyl-N-formylglycinamide. 10-Formyltetrahydrofolate + 5'-Phosphoribosylglycinamide <=> Tetrahydrofolate + 5'-Phosphoribosyl-N-formylglycinamide (R04325, EC 2.1.2.2). Catalysed by phosphoribosylglycinamide formyltransferase 1: KRP56_07340.
Step 4: 5'-Phosphoribosyl-N-formylglycinamide <=> 2-(Formamido)-N1-(5'-phosphoribosyl)acetamidine. ATP + 5'-Phosphoribosyl-N-formylglycinamide + L-Glutamine + H2O <=> ADP + Orthophosphate + 2-(Formamido)-N1-(5'-phosphoribosyl)acetamidine + L-Glutamate (R04463, EC 6.3.5.3). Catalysed by phosphoribosylformylglycinamidine synthase subunit PurS: purS (KRP56_00835); phosphoribosylformylglycinamidine synthase subunit PurQ / glutaminase: purQ (KRP56_00845); phosphoribosylformylglycinamidine synthase subunit PurL: purL (KRP56_00840).
Step 5: 2-(Formamido)-N1-(5'-phosphoribosyl)acetamidine <=> Aminoimidazole ribotide. ATP + 2-(Formamido)-N1-(5'-phosphoribosyl)acetamidine <=> ADP + Orthophosphate + Aminoimidazole ribotide (R04208, EC 6.3.3.1). Catalysed by phosphoribosylformylglycinamidine cyclo-ligase: purM (KRP56_00145).
Step 6: Aminoimidazole ribotide <=> 5-Carboxyamino-1-(5-phospho-D-ribosyl)imidazole. Reaction R07404. No gene is listed for this step.
Step 7: 5-Carboxyamino-1-(5-phospho-D-ribosyl)imidazole <=> 1-(5-Phospho-D-ribosyl)-5-amino-4-imidazolecarboxylate (R07405, EC 5.4.99.18). Catalysed by 5-(carboxyamino)imidazole ribonucleotide mutase: purE (KRP56_00465).
Step 8: 1-(5-Phospho-D-ribosyl)-5-amino-4-imidazolecarboxylate <=> 1-(5'-Phosphoribosyl)-5-amino-4-(N-succinocarboxamide)-imidazole. ATP + 1-(5-Phospho-D-ribosyl)-5-amino-4-imidazolecarboxylate + L-Aspartate <=> ADP + Orthophosphate + 1-(5'-Phosphoribosyl)-5-amino-4-(N-succinocarboxamide)-imidazole (R04591, EC 6.3.2.6). Catalysed by phosphoribosylaminoimidazole-succinocarboxamide synthase: purC (KRP56_05185).
Step 9: 1-(5'-Phosphoribosyl)-5-amino-4-(N-succinocarboxamide)-imidazole <=> 1-(5'-Phosphoribosyl)-5-amino-4-imidazolecarboxamide. 1-(5'-Phosphoribosyl)-5-amino-4-(N-succinocarboxamide)-imidazole <=> Fumarate + 1-(5'-Phosphoribosyl)-5-amino-4-imidazolecarboxamide (R04559, EC 4.3.2.2). Catalysed by adenylosuccinate lyase: purB.
Step 10: 1-(5'-Phosphoribosyl)-5-amino-4-imidazolecarboxamide <=> 1-(5'-Phosphoribosyl)-5-formamido-4-imidazolecarboxamide. 10-Formyltetrahydrofolate + 1-(5'-Phosphoribosyl)-5-amino-4-imidazolecarboxamide <=> Tetrahydrofolate + 1-(5'-Phosphoribosyl)-5-formamido-4-imidazolecarboxamide (R04560, EC 2.1.2.3). Catalysed by phosphoribosylaminoimidazolecarboxamide formyltransferase / IMP cyclohydrolase: purH (KRP56_00980), KRP56_05370. Alternatively: Formate + ATP + 1-(5'-Phosphoribosyl)-5-amino-4-imidazolecarboxamide <=> ADP + Orthophosphate + 1-(5'-Phosphoribosyl)-5-formamido-4-imidazolecarboxamide (R06975, EC 6.3.4.23). Catalysed by 5-formaminoimidazole-4-carboxamide-1-(beta)-D-ribofuranosyl 5'-monophosphate synthetase: KRP56_00920, KRP56_06745.
Step 11: 1-(5'-Phosphoribosyl)-5-formamido-4-imidazolecarboxamide <=> IMP. IMP + H2O <=> 1-(5'-Phosphoribosyl)-5-formamido-4-imidazolecarboxamide (R01127, EC 3.5.4.10). Catalysed by phosphoribosylaminoimidazolecarboxamide formyltransferase / IMP cyclohydrolase: purH, KRP56_05370.

Reaction sequence 25 (genes listed for only part of it):
Step 1: 5-Phospho-alpha-D-ribose 1-diphosphate <=> 1-(5-Phospho-D-ribosyl)-ATP. 1-(5-Phospho-D-ribosyl)-ATP + Diphosphate <=> ATP + 5-Phospho-alpha-D-ribose 1-diphosphate (R01071, EC 2.4.2.17). Catalysed by ATP phosphoribosyltransferase: hisG (KRP56_02660).
Step 2: 1-(5-Phospho-D-ribosyl)-ATP <=> Phosphoribosyl-AMP. 1-(5-Phospho-D-ribosyl)-ATP + H2O <=> Phosphoribosyl-AMP + Diphosphate (R04035, EC 3.6.1.31). Catalysed by phosphoribosyl-AMP cyclohydrolase / phosphoribosyl-ATP pyrophosphohydrolase: hisIE (KRP56_02570).
Step 3: Phosphoribosyl-AMP <=> 5-(5-Phospho-D-ribosylaminoformimino)-1-(5-phosphoribosyl)-imidazole-4-carboxamide. Phosphoribosyl-AMP + H2O <=> 5-(5-Phospho-D-ribosylaminoformimino)-1-(5-phosphoribosyl)-imidazole-4-carboxamide (R04037, EC 3.5.4.19). Catalysed by phosphoribosyl-AMP cyclohydrolase / phosphoribosyl-ATP pyrophosphohydrolase: hisIE.
Step 4: 5-(5-Phospho-D-ribosylaminoformimino)-1-(5-phosphoribosyl)-imidazole-4-carboxamide <=> N-(5'-Phospho-D-1'-ribulosylformimino)-5-amino-1-(5''-phospho-D-ribosyl)-4-imidazolecarboxamide (R04640, EC 5.3.1.16). Catalysed by phosphoribosylformimino-5-aminoimidazole carboxamide ribotide isomerase: hisA (KRP56_02645).
Step 5: N-(5'-Phospho-D-1'-ribulosylformimino)-5-amino-1-(5''-phospho-D-ribosyl)-4-imidazolecarboxamide <=> D-erythro-1-(Imidazol-4-yl)glycerol 3-phosphate. N-(5'-Phospho-D-1'-ribulosylformimino)-5-amino-1-(5''-phospho-D-ribosyl)-4-imidazolecarboxamide + L-Glutamine <=> D-erythro-1-(Imidazol-4-yl)glycerol 3-phosphate + 1-(5'-Phosphoribosyl)-5-amino-4-imidazolecarboxamide + L-Glutamate (R04558, EC 4.3.2.10). Catalysed by imidazole glycerol-phosphate synthase subunit HisF: hisF (KRP56_02575); imidazole glycerol-phosphate synthase subunit HisH: hisH (KRP56_02650).
Step 6: D-erythro-1-(Imidazol-4-yl)glycerol 3-phosphate <=> 3-(Imidazol-4-yl)-2-oxopropyl phosphate. D-erythro-1-(Imidazol-4-yl)glycerol 3-phosphate <=> 3-(Imidazol-4-yl)-2-oxopropyl phosphate + H2O (R03457, EC 4.2.1.19). Catalysed by imidazoleglycerol-phosphate dehydratase: KRP56_02580.
Step 7: 3-(Imidazol-4-yl)-2-oxopropyl phosphate <=> L-Histidinol phosphate. L-Histidinol phosphate + 2-Oxoglutarate <=> 3-(Imidazol-4-yl)-2-oxopropyl phosphate + L-Glutamate (R03243, EC 2.6.1.9). Catalysed by histidinol-phosphate aminotransferase: hisC (KRP56_02655).
Step 8: L-Histidinol phosphate <=> L-Histidinol. Reaction R03013. No gene is listed for this step.
Step 9: L-Histidinol <=> L-Histidinal. L-Histidinol + NAD+ <=> L-Histidinal + NADH + H+ (R03012, EC 1.1.1.23). Catalysed by histidinol dehydrogenase: hisD (KRP56_03580).
Step 10: L-Histidinal <=> L-Histidine. L-Histidinal + H2O + NAD+ <=> L-Histidine + NADH + H+ (R01163, EC 1.1.1.23). Catalysed by histidinol dehydrogenase: hisD.

Reaction sequence 26 (genes listed for only part of it):
Step 1: L-Aspartate <=> 4-Phospho-L-aspartate. Reaction R00480 (KRP56_07270), as in step 1 of reaction sequence 3.
Step 2: 4-Phospho-L-aspartate <=> L-Aspartate 4-semialdehyde. Reaction R02291 (asd), as in step 2 of reaction sequence 3.
Step 3: L-Aspartate 4-semialdehyde <=> (2S,4S)-4-Hydroxy-2,3,4,5-tetrahydrodipicolinate. Reaction R10147 (dapA), as in step 3 of reaction sequence 3.
Step 4: (2S,4S)-4-Hydroxy-2,3,4,5-tetrahydrodipicolinate <=> 2,3,4,5-Tetrahydrodipicolinate. Reaction R04198 (dapB), as in step 4 of reaction sequence 3. Alternatively: Reaction R04199 (dapB), as in step 4 of reaction sequence 3.
Step 5: 2,3,4,5-Tetrahydrodipicolinate <=> N-Succinyl-2-L-amino-6-oxoheptanedioate. Reaction R04365. No gene is listed for this step.
Step 6: N-Succinyl-2-L-amino-6-oxoheptanedioate <=> N-Succinyl-LL-2,6-diaminoheptanedioate. N-Succinyl-LL-2,6-diaminoheptanedioate + 2-Oxoglutarate <=> N-Succinyl-2-L-amino-6-oxoheptanedioate + L-Glutamate (R04475, EC 2.6.1.17). Catalysed by acetylornithine/N-succinyldiaminopimelate aminotransferase: KRP56_05005.
Step 7: N-Succinyl-LL-2,6-diaminoheptanedioate <=> LL-2,6-Diaminoheptanedioate. N-Succinyl-LL-2,6-diaminoheptanedioate + H2O <=> Succinate + LL-2,6-Diaminoheptanedioate (R02734, EC 3.5.1.18). Catalysed by succinyl-diaminopimelate desuccinylase: KRP56_00305.
Step 8: LL-2,6-Diaminoheptanedioate <=> meso-2,6-Diaminoheptanedioate. Reaction R02735 (dapF), as in step 6 of reaction sequence 3.
Step 9: meso-2,6-Diaminoheptanedioate <=> L-Lysine. Reaction R00451 (lysA), as in step 7 of reaction sequence 3.

Reaction sequence 27:
Step 1: ADP <=> dADP. dADP + Thioredoxin disulfide + H2O <=> Thioredoxin + ADP (R02017, EC 1.17.4.1). Catalysed by ribonucleoside-diphosphate reductase alpha chain: KRP56_04535.
Step 2: dADP <=> dATP. ATP + dADP <=> ADP + dATP (R01137, EC 2.7.4.6). Catalysed by nucleoside-diphosphate kinase: ndk.
Step 3: New starting compound: GDP <=> dGDP. dGDP + Thioredoxin disulfide + H2O <=> GDP + Thioredoxin (R02019, EC 1.17.4.1). Catalysed by ribonucleoside-diphosphate reductase alpha chain: KRP56_04535.
Step 4: dGDP <=> dGTP. ATP + dGDP <=> ADP + dGTP (R01857, EC 2.7.4.6). Catalysed by nucleoside-diphosphate kinase: ndk.
Step 5: New starting compound: CDP <=> dCDP. dCDP + Thioredoxin disulfide + H2O <=> Thioredoxin + CDP (R02024, EC 1.17.4.1). Catalysed by ribonucleoside-diphosphate reductase alpha chain: KRP56_04535.
Step 6: dCDP <=> dCTP. ATP + dCDP <=> ADP + dCTP (R02326, EC 2.7.4.6). Catalysed by nucleoside-diphosphate kinase: ndk.
Step 7: New starting compound: UDP <=> dUDP. dUDP + Thioredoxin disulfide + H2O <=> Thioredoxin + UDP (R02018, EC 1.17.4.1). Catalysed by ribonucleoside-diphosphate reductase alpha chain: KRP56_04535.
Step 8: dUDP <=> dUTP. ATP + dUDP <=> ADP + dUTP (R02331, EC 2.7.4.6). Catalysed by nucleoside-diphosphate kinase: ndk.

Reaction sequence 28 (genes listed for only part of it):
Step 1: Oxaloacetate <=> Phosphoenolpyruvate. Reaction R00431 or R00726 or R00341. No gene is listed for this step.
Step 2: Phosphoenolpyruvate <=> 2-Phospho-D-glycerate. 2-Phospho-D-glycerate <=> Phosphoenolpyruvate + H2O (R00658, EC 4.2.1.11). Catalysed by enolase 1/2/3: eno (KRP56_05780).
Step 3: 2-Phospho-D-glycerate <=> 3-Phospho-D-glycerate (R01518, EC 5.4.2.11, 5.4.2.12). Catalysed by 2,3-bisphosphoglycerate-dependent phosphoglycerate mutase: gpmA (KRP56_04585); 2,3-bisphosphoglycerate-independent phosphoglycerate mutase: KRP56_02425.
Step 4: 3-Phospho-D-glycerate <=> 3-Phospho-D-glyceroyl phosphate. Reaction R01512 (pgk), as in step 2 of reaction sequence 22.
Step 5: 3-Phospho-D-glyceroyl phosphate <=> D-Glyceraldehyde 3-phosphate. Reaction R01061 (KRP56_07300), as in step 3 of reaction sequence 22. Alternatively: Reaction R01063 (KRP56_07300), as in step 3 of reaction sequence 22.
Step 6: D-Glyceraldehyde 3-phosphate <=> Glycerone phosphate. Reaction R01015 (tpiA), as in step 4 of reaction sequence 22.
Step 7: Glycerone phosphate + D-Glyceraldehyde 3-phosphate <=> D-Fructose 1,6-bisphosphate. Reaction R01068 (KRP56_03560, KRP56_01775, KRP56_03645), as in step 5 of reaction sequence 22.
Step 8: D-Fructose 1,6-bisphosphate <=> D-Fructose 6-phosphate. Reaction R00762 (KRP56_03560), as in step 6 of reaction sequence 22.

Reaction sequence 29 (genes listed for only part of it):
Step 1: Methylamine <=> 2-(Methylthio)ethanesulfonate. Reaction R09998. No gene is listed for this step.
Step 2: New starting compound: Dimethylamine <=> 2-(Methylthio)ethanesulfonate. Dimethylamine + Coenzyme M <=> 2-(Methylthio)ethanesulfonate + Methylamine (R09999, EC 2.1.1.247, 2.1.1.249). Catalysed by dimethylamine corrinoid protein: KRP56_05640, KRP56_05685.
Step 3: New starting compound: Trimethylamine <=> 2-(Methylthio)ethanesulfonate. Trimethylamine + Coenzyme M <=> 2-(Methylthio)ethanesulfonate + Dimethylamine (R09124, EC 2.1.1.247, 2.1.1.250). Catalysed by trimethylamine corrinoid protein: KRP56_05660, KRP56_05905.
Step 4: 2-(Methylthio)ethanesulfonate + Coenzyme B <=> Methane + Coenzyme M 7-mercaptoheptanoylthreonine-phosphate heterodisulfide. Reaction R04541 (mcrA, mcrB, mcrG), as in step 2 of reaction sequence 6.
Step 5: Coenzyme M 7-mercaptoheptanoylthreonine-phosphate heterodisulfide <=> Coenzyme B. Reaction R11931 (KRP56_01590, hdrB, hdrC), as in step 3 of reaction sequence 6. Alternatively: Reaction R04540 (KRP56_00130), as in step 3 of reaction sequence 6. Alternatively: Reaction R11928 (KRP56_01590, hdrB, hdrC), as in step 3 of reaction sequence 6. Alternatively: Reaction R11943 (KRP56_01590, hdrB, hdrC, KRP56_01605, KRP56_01595, KRP56_01600), as in step 3 of reaction sequence 6. Alternatively: Reaction R11944 (KRP56_01590, hdrB, hdrC, KRP56_01595), as in step 3 of reaction sequence 6.

Reaction sequence 30 (genes listed for only part of it):
Step 1: Uroporphyrinogen III <=> Precorrin 2. Reaction R03194 (cobA), as in step 1 of reaction sequence 23.
Step 2: Precorrin 2 <=> Precorrin 3A. S-Adenosyl-L-methionine + Precorrin 2 <=> S-Adenosyl-L-homocysteine + Precorrin 3A + H+ (R03948, EC 2.1.1.130). Catalysed by precorrin-2/cobalt-factor-2 C20-methyltransferase: cobI.
Step 3: Precorrin 3A <=> Precorrin 3B. Reaction R05217. No gene is listed for this step.
Step 4: Precorrin 3B <=> Precorrin 4. S-Adenosyl-L-methionine + Precorrin 3B <=> S-Adenosyl-L-homocysteine + Precorrin 4 (R05180, EC 2.1.1.131). Catalysed by precorrin-3B C17-methyltransferase / cobalt-factor III methyltransferase: cobJ.
Step 5: Precorrin 4 <=> Precorrin 5. S-Adenosyl-L-methionine + Precorrin 4 <=> S-Adenosyl-L-homocysteine + Precorrin 5 (R05181, EC 2.1.1.133). Catalysed by precorrin-4/cobalt-precorrin-4 C11-methyltransferase: cobM.
Step 6: Precorrin 5 <=> Precorrin 6X. Reaction R05219. No gene is listed for this step.
Step 7: Precorrin 6X <=> Precorrin 6Y. Reaction R05150. No gene is listed for this step.
Step 8: Precorrin 6Y <=> Precorrin 8X. 2 S-Adenosyl-L-methionine + Precorrin 6Y <=> 2 S-Adenosyl-L-homocysteine + Precorrin 8X + CO2 (R05149, EC 2.1.1.132). Catalysed by precorrin-6B C5,15-methyltransferase / cobalt-precorrin-6B C5,C15-methyltransferase: cobK.
Step 9: Precorrin 8X <=> Hydrogenobyrinate (R05177, EC 5.4.99.61). Catalysed by precorrin-8X/cobalt-precorrin-8 methylmutase: KRP56_02595.
Step 10: Hydrogenobyrinate <=> Hydrogenobyrinate a,c diamide. Hydrogenobyrinate + 2 L-Glutamine + 2 ATP + 2 H2O <=> Hydrogenobyrinate a,c diamide + 2 Orthophosphate + 2 L-Glutamate + 2 ADP (R05224, EC 6.3.5.9). Catalysed by cobyrinic acid a,c-diamide synthase: cobB, KRP56_02615.
Step 11: Hydrogenobyrinate a,c diamide <=> Cob(II)yrinate a,c diamide. Hydrogenobyrinate a,c diamide + Cobalt ion + ATP + H2O <=> Cob(II)yrinate a,c diamide + Orthophosphate + ADP + H+ (R05227, EC 6.6.1.2). Catalysed by cobaltochelatase CobN: cobN (KRP56_03940), cobN (KRP56_06190).

Reaction sequence 31 (genes listed for only part of it):
Step 1: beta-D-Glucose 6-phosphate <=> D-Glucono-1,5-lactone 6-phosphate. Reaction R02736 or R10907. No gene is listed for this step.
Step 2: D-Glucono-1,5-lactone 6-phosphate <=> 6-Phospho-D-gluconate. Reaction R02035. No gene is listed for this step.
Step 3: 6-Phospho-D-gluconate <=> D-Ribulose 5-phosphate. Reaction R01528 or R10221. No gene is listed for this step.
Step 4: D-Ribulose 5-phosphate <=> D-Xylulose 5-phosphate. Reaction R01529 (rpe), as in step 4 of reaction sequence 12.
Step 5: From the product of step 3: D-Ribulose 5-phosphate <=> D-Ribose 5-phosphate. Reaction R01056 (rpiA), as in step 5 of reaction sequence 12.
Step 6: D-Ribose 5-phosphate + D-Xylulose 5-phosphate <=> Sedoheptulose 7-phosphate + D-Glyceraldehyde 3-phosphate. Reaction R01641 (KRP56_01020, KRP56_01025), as in step 3 of reaction sequence 12.
Step 7: Sedoheptulose 7-phosphate + D-Glyceraldehyde 3-phosphate <=> D-Erythrose 4-phosphate + D-Fructose 6-phosphate. Reaction R08575 (fsa), as in step 2 of reaction sequence 12.
Step 8: D-Erythrose 4-phosphate + D-Xylulose 5-phosphate <=> D-Fructose 6-phosphate + D-Glyceraldehyde 3-phosphate. Reaction R01067 (KRP56_01020, KRP56_01025), as in step 1 of reaction sequence 12.
Step 9: D-Fructose 6-phosphate <=> alpha-D-Glucose 6-phosphate. alpha-D-Glucose 6-phosphate <=> D-Fructose 6-phosphate (R13199, EC 5.3.1.9). Catalysed by glucose/mannose-6-phosphate isomerase: KRP56_05235.
Step 10: alpha-D-Glucose 6-phosphate <=> beta-D-Glucose 6-phosphate (R02739, EC 5.3.1.9). Catalysed by glucose/mannose-6-phosphate isomerase: KRP56_05235.

Reaction sequence 32 (genes listed for only part of it):
Step 1: L-Aspartate <=> 4-Phospho-L-aspartate. Reaction R00480 (KRP56_07270), as in step 1 of reaction sequence 3.
Step 2: 4-Phospho-L-aspartate <=> L-Aspartate 4-semialdehyde. Reaction R02291 (asd), as in step 2 of reaction sequence 3.
Step 3: L-Aspartate 4-semialdehyde <=> L-Homoserine. Reaction R01773 (KRP56_06500), as in step 3 of reaction sequence 8. Alternatively: Reaction R01775 (KRP56_06500), as in step 3 of reaction sequence 8.
Step 4: L-Homoserine <=> O-Succinyl-L-homoserine. Succinyl-CoA + L-Homoserine <=> CoA + O-Succinyl-L-homoserine (R01777, EC 2.3.1.46). Catalysed by homoserine O-succinyltransferase/O-acetyltransferase: metA (KRP56_04790).
Step 5: O-Succinyl-L-homoserine <=> L-Cystathionine. Reaction R03260. No gene is listed for this step.
Step 6: From the product of step 3: L-Homoserine <=> O-Phospho-L-homoserine. Reaction R01771 (KRP56_05230), as in step 4 of reaction sequence 8.
Step 7: O-Phospho-L-homoserine <=> L-Cystathionine. Reaction R13363. No gene is listed for this step.
Step 8: L-Cystathionine <=> L-Homocysteine. L-Cystathionine + H2O <=> L-Homocysteine + Ammonia + Pyruvate (R01286, EC 4.4.1.13). Catalysed by cysteine-S-conjugate beta-lyase: KRP56_05460.
Step 9: L-Homocysteine <=> L-Methionine. Reaction R00946 or R04405. No gene is listed for this step.

Reaction sequence 33:
Step 1: L-Glutamate <=> L-Glutamyl-tRNA(Glu). tRNA(Glu) + L-Glutamate + ATP <=> L-Glutamyl-tRNA(Glu) + Diphosphate + AMP (R05578, EC 6.1.1.17). Catalysed by glutamyl-tRNA synthetase: KRP56_03330.
Step 2: L-Glutamyl-tRNA(Glu) <=> (S)-4-Amino-5-oxopentanoate. L-Glutamyl-tRNA(Glu) + NADPH + H+ <=> (S)-4-Amino-5-oxopentanoate + tRNA(Glu) + NADP+ (R04109, EC 1.2.1.70). Catalysed by glutamyl-tRNA reductase: hemA (KRP56_02490).
Step 3: (S)-4-Amino-5-oxopentanoate <=> 5-Aminolevulinate. 5-Aminolevulinate <=> (S)-4-Amino-5-oxopentanoate (R02272, EC 5.4.3.8). Catalysed by glutamate-1-semialdehyde 2,1-aminomutase: KRP56_02500.

Name of this pathway: Metabolic pathways - Candidatus Methanogranum gryphiswaldense
KEGG pathway meuz01100
